Lysine metabolism in an organism or community that the file does not name
Subsystem of SRR9220605.asm1 (Gibbons-Lab/2021_microbiome_course_data), a genome-scale metabolic model of an organism or community that the file does not name. It holds 12 reactions and 11 genes.
The model file names no subsystems; reactions are grouped by the subsystem or pathway that their identifiers have in BiGG, VMH, KEGG or MetaCyc, so a group may be only a fragment of its pathway.

reaction | equation | compartment | EC | gene rule | PMID
DAPAT: Cadaverine aminotranferase | 1,5-Diaminopentane + 2-Oxoglutarate -> L-Glutamate + H2O + H+ + Piperideine | cytosol | - | - | -
APTNAT: 5-aminopentanoate:2-oxoglutarate aminotransferase | 5-Aminopentanoate + 2-Oxoglutarate <-> L-Glutamate + 5-Oxopentanoate | cytosol | 2.6.1.48 | k141_152_45 | -
OXPTNDH: Glutarate-semialdehyde:NAD+ oxidoreductase | H2O + Nicotinamide adenine dinucleotide + 5-Oxopentanoate <-> Glutarate + 2 H+ + Nicotinamide adenine dinucleotide - reduced | cytosol | 1.2.1.20 | k141_237_76 or k141_260_141 | -
GLCOAS: Glutaryl-CoA synthetase | ATP + Coenzyme A + Glutarate -> ADP + Glutaryl-CoA mitochondria + Phosphate | cytosol | 6.2.1.6 | k141_3_48 | -
GLCOASYNT: Glutaryl CoAdihydrolipoamide S succinyltransferase | S-Glutaryldihydrolipoamide + Coenzyme A <-> Dihydrolipoamide + Glutaryl-CoA mitochondria | cytosol | 2.3.1.61 | k141_3_50 or k141_3_51 | -
GLUTCOADHc: Glutaryl-CoA dehydrogenase (citosol) | Flavin adenine dinucleotide oxidized + Glutaryl-CoA mitochondria + H+ -> Crotonoyl-CoA + CO2 + Flavin adenine dinucleotide reduced | cytosol | 1.3.8.6, 1.3.99.7 | k141_325_19 | -
PPRDNDH: Piperideine dehydrogenase | 2 H2O + Nicotinamide adenine dinucleotide + Piperideine -> 5-Aminopentanoate + H+ + Nicotinamide adenine dinucleotide - reduced | cytosol | 1.5.1 | k141_260_30 | -
LYSRC: Lysine racemase | L-Lysine <-> D-Lysine | cytosol | 5.1.1.5, 5.1.1.9 | k141_254_17 | -
DLYSAD: D Amino acid dehydrogenase | Flavin adenine dinucleotide oxidized + H2O + D-Lysine -> 6-Amino-2-oxohexanoate + Flavin adenine dinucleotide reduced + Ammonium | cytosol | - | k141_132_425 | -
DLYSOXGAT: D Lysine2 oxoglutarate aminotransferase | 2-Oxoglutarate + D-Lysine <-> 6-Amino-2-oxohexanoate + D-Glutamate | cytosol | - | k141_254_14 | -
DLYSPYRAT: D Lysinepyruvate aminotransferase | D-Lysine + Pyruvate <-> 6-Amino-2-oxohexanoate + D-Alanine | cytosol | - | k141_254_14 | -
OXOADLR: 2 Oxoadipatelipoamde 2 oxidoreductase decarboxylating and acceptor succinylating | 2 Oxoadipate + H+ + Lipoamide -> S-Glutaryldihydrolipoamide + CO2 | cytosol | 1.2.4.2 | k141_3_50 | -